# Metabolic pathways - Kinneretia aquatilis (part 3 of 8)
KEGG pathway paqa01100
Organism: Kinneretia aquatilis (Prokaryotes > Bacteria > Betaproteobacteria > Roseateles)
Genes are placed on KEGG's reference pathway by orthology. The organism may not use every step.

## Tyrosine degradation, tyrosine => homogentisate (module M00044, complete in this genome)
Step 5: 4-Fumarylacetoacetate <=> Acetoacetate + Fumarate. Acetoacetate + Fumarate <=> 4-Fumarylacetoacetate + H2O (R01364, EC 3.7.1.2). Catalysed by fumarylacetoacetase: fahA (K9V56_015675); fumarylacetoacetate (FAA) hydrolase: K9V56_002675.

## Histidine degradation, histidine => N-formiminoglutamate => glutamate (module M00045, complete in this genome)
Step 1: L-Histidine <=> Urocanate. L-Histidine <=> Urocanate + Ammonia (R01168, EC 4.3.1.3). Catalysed by histidine ammonia-lyase: hutH (K9V56_015895).
Step 2: Urocanate <=> 4-Imidazolone-5-propanoate. 4-Imidazolone-5-propanoate <=> Urocanate + H2O (R02914, EC 4.2.1.49). Catalysed by urocanate hydratase: hutU (K9V56_015890).
Step 3: 4-Imidazolone-5-propanoate <=> N-Formimino-L-glutamate. 4-Imidazolone-5-propanoate + H2O <=> N-Formimino-L-glutamate (R02288, EC 3.5.2.7). Catalysed by imidazolonepropionase: hutI (K9V56_015875).
Step 4: N-Formimino-L-glutamate <=> N-Formyl-L-glutamate. N-Formimino-L-glutamate + H2O <=> N-Formyl-L-glutamate + Ammonia (R02286, EC 3.5.3.13). Catalysed by formimidoylglutamate deiminase: hutF (K9V56_015865).
Step 5: N-Formyl-L-glutamate <=> L-Glutamate. N-Formyl-L-glutamate + H2O <=> Formate + L-Glutamate (R00525, EC 3.5.1.68). Catalysed by N-formylglutamate deformylase: hutG (K9V56_015870).

## NAD biosynthesis, aspartate => quinolinate => NAD (module M00115, complete in this genome)
Step 1: L-Aspartate <=> Iminoaspartate. L-Aspartate + Oxygen <=> Iminoaspartate + Hydrogen peroxide (R00481, EC 1.4.3.16). Catalysed by L-aspartate oxidase: nadB (K9V56_014750).
Step 2: Iminoaspartate <=> Quinolinate. Quinolinate + 2 H2O + Orthophosphate <=> Iminoaspartate + Glycerone phosphate (R04292, EC 2.5.1.72). Catalysed by quinolinate synthase: nadA (K9V56_014730).
Step 3: Quinolinate <=> Nicotinate D-ribonucleotide. Nicotinate D-ribonucleotide + Diphosphate + CO2 <=> Quinolinate + 5-Phospho-alpha-D-ribose 1-diphosphate (R03348, EC 2.4.2.19). Catalysed by nicotinate-nucleotide pyrophosphorylase (carboxylating): nadC (K9V56_001530).
Step 4: Nicotinate D-ribonucleotide <=> Deamino-NAD+. ATP + Nicotinate D-ribonucleotide <=> Diphosphate + Deamino-NAD+ (R03005, EC 2.7.7.18). Catalysed by nicotinate-nucleotide adenylyltransferase: nadD (K9V56_008670).
Step 5: Deamino-NAD+ <=> NAD+. ATP + Deamino-NAD+ + L-Glutamine + H2O <=> AMP + Diphosphate + NAD+ + L-Glutamate (R00257, EC 6.3.5.1). Catalysed by NAD+ synthase (glutamine-hydrolysing): K9V56_007350.

## Pentose phosphate pathway, non-oxidative phase, fructose-6P => ribose-5P (module M00007, complete in this genome)
Step 1: D-Fructose 6-phosphate + D-Glyceraldehyde 3-phosphate <=> D-Erythrose 4-phosphate + D-Xylulose 5-phosphate (R01067, EC 2.2.1.1). Catalysed by transketolase: tkt (K9V56_020740).
Step 2: D-Erythrose 4-phosphate + D-Fructose 6-phosphate <=> Sedoheptulose 7-phosphate + D-Glyceraldehyde 3-phosphate. Sedoheptulose 7-phosphate + D-Glyceraldehyde 3-phosphate <=> D-Erythrose 4-phosphate + D-Fructose 6-phosphate (R08575, EC 2.2.1.2). Catalysed by transaldolase: tal (K9V56_005165).
Step 3: Sedoheptulose 7-phosphate + D-Glyceraldehyde 3-phosphate <=> D-Ribose 5-phosphate + D-Xylulose 5-phosphate (R01641, EC 2.2.1.1). Catalysed by transketolase: tkt.
Step 4: D-Xylulose 5-phosphate <=> D-Ribulose 5-phosphate. D-Ribulose 5-phosphate <=> D-Xylulose 5-phosphate (R01529, EC 5.1.3.1). Catalysed by ribulose-phosphate 3-epimerase: rpe (K9V56_003515).
Step 5: D-Ribulose 5-phosphate <=> D-Ribose 5-phosphate. D-Ribose 5-phosphate <=> D-Ribulose 5-phosphate (R01056, EC 5.3.1.6). Catalysed by ribose 5-phosphate isomerase A: rpiA (K9V56_010190).

## Coenzyme A biosynthesis, pantothenate => CoA (module M00120, complete in this genome)
Step 1: Pantothenate <=> D-4'-Phosphopantothenate. ATP + Pantothenate <=> ADP + D-4'-Phosphopantothenate (R03018, EC 2.7.1.33). Catalysed by type III pantothenate kinase: K9V56_004435.
Step 2: D-4'-Phosphopantothenate <=> (R)-4'-Phosphopantothenoyl-L-cysteine. CTP + D-4'-Phosphopantothenate + L-Cysteine <=> CMP + Diphosphate + (R)-4'-Phosphopantothenoyl-L-cysteine (R04231, EC 6.3.2.5). Catalysed by phosphopantothenoylcysteine decarboxylase / phosphopantothenate---cysteine ligase: coaBC (K9V56_009805).
Step 3: (R)-4'-Phosphopantothenoyl-L-cysteine <=> Pantetheine 4'-phosphate. (R)-4'-Phosphopantothenoyl-L-cysteine <=> Pantetheine 4'-phosphate + CO2 (R03269, EC 4.1.1.36). Catalysed by phosphopantothenoylcysteine decarboxylase / phosphopantothenate---cysteine ligase: coaBC.
Step 4: Pantetheine 4'-phosphate <=> Dephospho-CoA. ATP + Pantetheine 4'-phosphate <=> Diphosphate + Dephospho-CoA (R03035, EC 2.7.7.3). Catalysed by pantetheine-phosphate adenylyltransferase: coaD (K9V56_018730).
Step 5: Dephospho-CoA <=> CoA. ATP + Dephospho-CoA <=> ADP + CoA (R00130, EC 2.7.1.24). Catalysed by dephospho-CoA kinase: coaE (K9V56_005190).

## Biotin biosynthesis, pimeloyl-ACP/CoA => biotin (module M00123, complete in this genome)
Step 1: Pimeloyl-[acyl-carrier protein] <=> 8-Amino-7-oxononanoate. Pimeloyl-[acyl-carrier protein] + L-Alanine <=> 8-Amino-7-oxononanoate + Acyl-carrier protein + CO2 (R10124, EC 2.3.1.47). Catalysed by 8-amino-7-oxononanoate synthase: bioF (K9V56_008410).
Step 2: New starting compound: Pimeloyl-CoA <=> 8-Amino-7-oxononanoate. Pimeloyl-CoA + L-Alanine <=> 8-Amino-7-oxononanoate + CoA + CO2 (R03210, EC 2.3.1.47). Catalysed by 8-amino-7-oxononanoate synthase: bioF.
Step 3: 8-Amino-7-oxononanoate <=> 7,8-Diaminononanoate. S-Adenosyl-L-methionine + 8-Amino-7-oxononanoate <=> S-Adenosyl-4-methylthio-2-oxobutanoate + 7,8-Diaminononanoate (R03231, EC 2.6.1.62). Catalysed by adenosylmethionine---8-amino-7-oxononanoate aminotransferase: K9V56_008405.
Step 4: 7,8-Diaminononanoate <=> Dethiobiotin. ATP + 7,8-Diaminononanoate + CO2 <=> ADP + Orthophosphate + Dethiobiotin (R03182, EC 6.3.3.3). Catalysed by dethiobiotin synthetase: bioD (K9V56_008415).
Step 5: Dethiobiotin <=> Biotin. Dethiobiotin + Sulfur donor + 2 S-Adenosyl-L-methionine + 2 e- + 2 H+ <=> Biotin + 2 L-Methionine + 2 5'-Deoxyadenosine (R01078, EC 2.8.1.6). Catalysed by biotin synthase: bioB (K9V56_008420).

## Molybdenum cofactor biosynthesis, GTP => molybdenum cofactor (module M00880, complete in this genome)
Step 1: GTP <=> (8S)-3',8-Cyclo-7,8-dihydroguanosine 5'-triphosphate. GTP + S-Adenosyl-L-methionine + Reduced acceptor <=> (8S)-3',8-Cyclo-7,8-dihydroguanosine 5'-triphosphate + 5'-Deoxyadenosine + L-Methionine + Acceptor (R09394, EC 4.1.99.22). Catalysed by GTP 3',8-cyclase: moaA (K9V56_015210).
Step 2: (8S)-3',8-Cyclo-7,8-dihydroguanosine 5'-triphosphate <=> Precursor Z. (8S)-3',8-Cyclo-7,8-dihydroguanosine 5'-triphosphate + H2O <=> Precursor Z + Diphosphate (R11372, EC 4.6.1.17). Catalysed by cyclic pyranopterin monophosphate synthase: moaC (K9V56_022565).
Step 3: Precursor Z <=> Molybdopterin. Precursor Z + 2 Thiocarboxy-[sulfur-carrier protein] <=> Molybdopterin + 2 Sulfur-carrier protein (R09395, EC 2.8.1.12). Catalysed by molybdopterin synthase catalytic subunit: K9V56_014800.
Step 4: Molybdopterin <=> Adenylated molybdopterin. ATP + Molybdopterin <=> Diphosphate + Adenylated molybdopterin (R09726, EC 2.7.7.75). Catalysed by molybdopterin adenylyltransferase: mog (K9V56_012590).
Step 5: Adenylated molybdopterin <=> Molybdoenzyme molybdenum cofactor. Adenylated molybdopterin + Molybdate <=> Molybdoenzyme molybdenum cofactor + AMP + H2O (R09735, EC 2.10.1.1). Catalysed by molybdopterin molybdotransferase: K9V56_014870.

## GDP-D-Rha4N biosynthesis, Fru-6P => GDP-D-Rha4N (module M01006, complete in this genome)
Step 1: D-Fructose 6-phosphate <=> D-Mannose 6-phosphate. D-Mannose 6-phosphate <=> D-Fructose 6-phosphate (R00772, EC 5.3.1.8). Catalysed by mannose-1-phosphate guanylyltransferase / mannose-6-phosphate isomerase: K9V56_016050.
Step 2: D-Mannose 6-phosphate <=> D-Mannose 1-phosphate (R01818, EC 5.4.2.8). Catalysed by phosphomannomutase: K9V56_010905.
Step 3: D-Mannose 1-phosphate <=> GDP-mannose. GTP + D-Mannose 1-phosphate <=> Diphosphate + GDP-mannose (R00885, EC 2.7.7.13). Catalysed by mannose-1-phosphate guanylyltransferase / mannose-6-phosphate isomerase: K9V56_016050.
Step 4: GDP-mannose <=> GDP-4-dehydro-6-deoxy-D-mannose. GDP-mannose <=> GDP-4-dehydro-6-deoxy-D-mannose + H2O (R00888, EC 4.2.1.47). Catalysed by GDPmannose 4,6-dehydratase: gmd (K9V56_010555).
Step 5: GDP-4-dehydro-6-deoxy-D-mannose <=> GDP-4-amino-4,6-dideoxy-alpha-D-mannose. GDP-4-amino-4,6-dideoxy-alpha-D-mannose + 2-Oxoglutarate <=> GDP-4-dehydro-6-deoxy-D-mannose + L-Glutamate (R10460, EC 2.6.1.102). Catalysed by perosamine synthetase: K9V56_010535.

## Adenine ribonucleotide biosynthesis, IMP => ADP,ATP (module M00049, complete in this genome)
Step 1: IMP <=> N6-(1,2-Dicarboxyethyl)-AMP. GTP + IMP + L-Aspartate <=> GDP + Orthophosphate + N6-(1,2-Dicarboxyethyl)-AMP (R01135, EC 6.3.4.4). Catalysed by adenylosuccinate synthase: K9V56_015520.
Step 2: N6-(1,2-Dicarboxyethyl)-AMP <=> AMP. N6-(1,2-Dicarboxyethyl)-AMP <=> Fumarate + AMP (R01083, EC 4.3.2.2). Catalysed by adenylosuccinate lyase: purB.
Step 3: AMP <=> ADP. ATP + AMP <=> 2 ADP (R00127, EC 2.7.4.3). Catalysed by adenylate kinase: adk (K9V56_014450).
Step 4: ADP <=> ATP. ATP + NDP <=> ADP + Nucleoside triphosphate (R00331, EC 2.7.4.6). Catalysed by nucleoside-diphosphate kinase: ndk.

## Polyamine biosynthesis, arginine => agmatine => putrescine => spermidine (module M00133, complete in this genome)
Step 1: L-Arginine <=> Agmatine. L-Arginine <=> Agmatine + CO2 (R00566, EC 4.1.1.19). Catalysed by arginine decarboxylase: K9V56_011245.
Step 2: Agmatine <=> Putrescine. Agmatine + H2O <=> Putrescine + Urea (R01157, EC 3.5.3.11). Catalysed by agmatinase: speB (K9V56_001215).
Step 3: New starting compound: S-Adenosyl-L-methionine <=> S-Adenosylmethioninamine. Reaction R00178 (speD), as in step 2 of module M00034.
Step 4: S-Adenosylmethioninamine + Putrescine <=> Spermidine. Reaction R01920 (K9V56_014830), as in step 3 of module M00034.

## CMP-KDO biosynthesis, ribulose-5P => CMP-KDO (module M00063, complete in this genome)
Step 1: D-Ribulose 5-phosphate <=> D-Arabinose 5-phosphate. D-Arabinose 5-phosphate <=> D-Ribulose 5-phosphate (R01530, EC 5.3.1.13). Catalysed by arabinose-5-phosphate isomerase: K9V56_022115.
Step 2: D-Arabinose 5-phosphate <=> 3-Deoxy-D-manno-octulosonate 8-phosphate. 3-Deoxy-D-manno-octulosonate 8-phosphate + Orthophosphate <=> Phosphoenolpyruvate + D-Arabinose 5-phosphate + H2O (R03254, EC 2.5.1.55). Catalysed by 2-dehydro-3-deoxyphosphooctonate aldolase (KDO 8-P synthase): kdsA (K9V56_012625).
Step 3: 3-Deoxy-D-manno-octulosonate 8-phosphate <=> 3-Deoxy-D-manno-octulosonate. 3-Deoxy-D-manno-octulosonate 8-phosphate + H2O <=> 3-Deoxy-D-manno-octulosonate + Orthophosphate (R03350, EC 3.1.3.45). Catalysed by 3-deoxy-D-manno-octulosonate 8-phosphate phosphatase (KDO 8-P phosphatase): K9V56_022120.
Step 4: 3-Deoxy-D-manno-octulosonate <=> CMP-3-deoxy-D-manno-octulosonate. CTP + 3-Deoxy-D-manno-octulosonate <=> Diphosphate + CMP-3-deoxy-D-manno-octulosonate (R03351, EC 2.7.7.38). Catalysed by 3-deoxy-manno-octulosonate cytidylyltransferase (CMP-KDO synthetase): kdsB (K9V56_014445).

## C1-unit interconversion, prokaryotes (module M00140, complete in this genome)
Step 1: Tetrahydrofolate <=> 5,10-Methylenetetrahydrofolate. 5,10-Methylenetetrahydrofolate + Glycine + H2O <=> Tetrahydrofolate + L-Serine (R00945, EC 2.1.2.1). Catalysed by glycine hydroxymethyltransferase: glyA (K9V56_011050).
Step 2: 5,10-Methylenetetrahydrofolate <=> 5,10-Methenyltetrahydrofolate. 5,10-Methylenetetrahydrofolate + NADP+ <=> 5,10-Methenyltetrahydrofolate + NADPH (R01220, EC 1.5.1.5). Catalysed by methylenetetrahydrofolate dehydrogenase (NADP+) / methenyltetrahydrofolate cyclohydrolase: folD (K9V56_006215).
Step 3: 5,10-Methenyltetrahydrofolate <=> 10-Formyltetrahydrofolate. 5,10-Methenyltetrahydrofolate + H2O <=> 10-Formyltetrahydrofolate + H+ (R01655, EC 3.5.4.9). Catalysed by methylenetetrahydrofolate dehydrogenase (NADP+) / methenyltetrahydrofolate cyclohydrolase: folD.
Step 4: 10-Formyltetrahydrofolate <=> Tetrahydrofolate. Tetrahydrofolate + Formate + ATP <=> ADP + Orthophosphate + 10-Formyltetrahydrofolate (R00943, EC 6.3.4.3). Catalysed by formate--tetrahydrofolate ligase: K9V56_011295.

## Entner-Doudoroff pathway, glucose-6P => glyceraldehyde-3P + pyruvate (module M00008, complete in this genome)
Step 1: beta-D-Glucose 6-phosphate <=> D-Glucono-1,5-lactone 6-phosphate. beta-D-Glucose 6-phosphate + NADP+ <=> D-Glucono-1,5-lactone 6-phosphate + NADPH + H+ (R02736, EC 1.1.1.363, 1.1.1.49). Catalysed by glucose-6-phosphate 1-dehydrogenase: zwf (K9V56_005160).
Step 2: D-Glucono-1,5-lactone 6-phosphate <=> 6-Phospho-D-gluconate. D-Glucono-1,5-lactone 6-phosphate + H2O <=> 6-Phospho-D-gluconate (R02035, EC 3.1.1.31). Catalysed by 6-phosphogluconolactonase: K9V56_000405.
Step 3: 6-Phospho-D-gluconate <=> 2-Dehydro-3-deoxy-6-phospho-D-gluconate. 6-Phospho-D-gluconate <=> 2-Dehydro-3-deoxy-6-phospho-D-gluconate + H2O (R02036, EC 4.2.1.12). Catalysed by phosphogluconate dehydratase: edd (K9V56_011165).
Step 4: 2-Dehydro-3-deoxy-6-phospho-D-gluconate <=> D-Glyceraldehyde 3-phosphate + Pyruvate (R05605, EC 4.1.2.14). Catalysed by 2-dehydro-3-deoxyphosphogluconate aldolase / (4S)-4-hydroxy-2-oxoglutarate aldolase: eda (K9V56_011170).

## Glycine cleavage system (module M00621, complete in this genome)
Step 1: Glycine + Lipoylprotein <=> [Protein]-S8-aminomethyldihydrolipoyllysine + CO2 (R03425, EC 1.4.4.2). Catalysed by glycine cleavage system P protein (glycine dehydrogenase): gcvP (K9V56_012205).
Step 2: [Protein]-S8-aminomethyldihydrolipoyllysine + Tetrahydrofolate <=> Dihydrolipoylprotein + 5,10-Methylenetetrahydrofolate + Ammonia (R04125, EC 2.1.2.10). Catalysed by glycine cleavage system T protein (aminomethyltransferase): gcvT (K9V56_012195).
Step 3: Dihydrolipoylprotein <=> Lipoylprotein. Dihydrolipoylprotein + NAD+ <=> Lipoylprotein + NADH + H+ (R03815, EC 1.8.1.4). Catalysed by dihydrolipoyl dehydrogenase: lpdA, K9V56_020015.
Step 4: From the substrate of step 2: Glycine + Tetrahydrofolate <=> Ammonia + 5,10-Methylenetetrahydrofolate. Glycine + Tetrahydrofolate + NAD+ <=> 5,10-Methylenetetrahydrofolate + Ammonia + CO2 + NADH + H+ (R01221, EC 1.4.1.27). Catalysed by glycine cleavage system P protein (glycine dehydrogenase): gcvP; dihydrolipoyl dehydrogenase: lpdA, K9V56_020015; glycine cleavage system T protein (aminomethyltransferase): gcvT; glycine cleavage system H protein: gcvH (K9V56_012200).

## Leucine biosynthesis, 2-oxoisovalerate => 2-oxoisocaproate (module M00432, complete in this genome)
Step 1: 3-Methyl-2-oxobutanoic acid + Acetyl-CoA <=> alpha-Isopropylmalate. alpha-Isopropylmalate + CoA <=> Acetyl-CoA + 3-Methyl-2-oxobutanoic acid + H2O (R01213, EC 2.3.3.13). Catalysed by 2-isopropylmalate synthase: K9V56_007405.
Step 2: alpha-Isopropylmalate => (2R,3S)-3-Isopropylmalate. alpha-Isopropylmalate <=> 2-Isopropylmaleate + H2O (R03968, EC 4.2.1.33). Catalysed by 3-isopropylmalate/(R)-2-methylmalate dehydratase large subunit: leuC (K9V56_010680); 3-isopropylmalate/(R)-2-methylmalate dehydratase small subunit: leuD (K9V56_010685). Then: (2R,3S)-3-Isopropylmalate <=> 2-Isopropylmaleate + H2O (R04001, EC 4.2.1.33). Catalysed by 3-isopropylmalate/(R)-2-methylmalate dehydratase large subunit: leuC; 3-isopropylmalate/(R)-2-methylmalate dehydratase small subunit: leuD.
Step 3: (2R,3S)-3-Isopropylmalate <=> 4-Methyl-2-oxopentanoate. (2R,3S)-3-Isopropylmalate + NAD+ <=> (2S)-2-Isopropyl-3-oxosuccinate + NADH + H+ (R04426, EC 1.1.1.85). Catalysed by 3-isopropylmalate dehydrogenase: leuB (K9V56_010690). Then: 4-Methyl-2-oxopentanoate + CO2 <=> (2S)-2-Isopropyl-3-oxosuccinate (R01652). Non-enzymatic.

## Fatty acid biosynthesis, initiation (module M00082, complete in this genome)
Step 1: Acetyl-CoA <=> Malonyl-CoA. ATP + Acetyl-CoA + HCO3- <=> ADP + Orthophosphate + Malonyl-CoA (R00742, EC 6.4.1.2). Catalysed by acetyl-CoA carboxylase, biotin carboxylase subunit: accC (K9V56_017555); acetyl-CoA carboxylase carboxyl transferase subunit alpha: K9V56_014290; acetyl-CoA carboxylase carboxyl transferase subunit beta: accD (K9V56_010725); acetyl-CoA carboxylase biotin carboxyl carrier protein: accB (K9V56_017550).
Step 2: Malonyl-CoA <=> Malonyl-[acyl-carrier protein]. Malonyl-CoA + Acyl-carrier protein <=> CoA + Malonyl-[acyl-carrier protein] (R01626, EC 2.3.1.39). Catalysed by [acyl-carrier-protein] S-malonyltransferase: fabD (K9V56_016715).
Step 3: From the substrate of step 1: Acetyl-CoA <=> Acetyl-[acyl-carrier protein]. Reaction R01624. No gene is listed for this step.
Step 4: Acetyl-[acyl-carrier protein] + Malonyl-[acyl-carrier protein] <=> Acetoacetyl-[acp]. Reaction R04355 (fabF), as in step 1 of module M00083.
Alternative to steps 3-4: Acetyl-CoA + Malonyl-[acyl-carrier protein] <=> Acetoacetyl-[acp]. Acetyl-CoA + Malonyl-[acyl-carrier protein] <=> Acetoacetyl-[acp] + CoA + CO2 (R10707, EC 2.3.1.180). Catalysed by 3-oxoacyl-[acyl-carrier-protein] synthase III: K9V56_016720.

## dTDP-L-Rha biosynthesis, Glc-1P => dTDP-L-Rha (module M00793, complete in this genome)
Step 1: D-Glucose 1-phosphate <=> dTDP-glucose. dTTP + D-Glucose 1-phosphate <=> Diphosphate + dTDP-glucose (R02328, EC 2.7.7.24). Catalysed by glucose-1-phosphate thymidylyltransferase: rfbA (K9V56_016070).
Step 2: dTDP-glucose <=> dTDP-4-oxo-6-deoxy-D-glucose. dTDP-glucose <=> dTDP-4-oxo-6-deoxy-D-glucose + H2O (R06513, EC 4.2.1.46). Catalysed by dTDP-glucose 4,6-dehydratase: rfbB (K9V56_016060).
Step 3: dTDP-4-oxo-6-deoxy-D-glucose <=> dTDP-4-dehydro-beta-L-rhamnose (R06514, EC 5.1.3.13). Catalysed by dTDP-4-dehydrorhamnose 3,5-epimerase: rfbC (K9V56_016075).
Step 4: dTDP-4-dehydro-beta-L-rhamnose <=> dTDP-L-rhamnose. dTDP-L-rhamnose + NADP+ <=> dTDP-4-dehydro-beta-L-rhamnose + NADPH + H+ (R02777, EC 1.1.1.133). Catalysed by dTDP-4-dehydrorhamnose reductase: rfbD (K9V56_016065).

## Lipoic acid biosynthesis, plants and bacteria, octanoyl-ACP => dihydrolipoyl-E2/H (module M00881, complete in this genome)
Step 1: Octanoyl-[acp] <=> [Lipoyl-carrier protein E2]-N6-octanoyl-L-lysine. Octanoyl-[acp] + Lipoyl-carrier protein E2 <=> [Lipoyl-carrier protein E2]-N6-octanoyl-L-lysine + Acyl-carrier protein (R12427, EC 2.3.1.181). Catalysed by lipoyl(octanoyl) transferase: lipB (K9V56_003875).
Step 2: [Lipoyl-carrier protein E2]-N6-octanoyl-L-lysine <=> Enzyme N6-(dihydrolipoyl)lysine. [Lipoyl-carrier protein E2]-N6-octanoyl-L-lysine + [Fe-S] cluster scaffold protein carrying a [4Fe-4S]2+ cluster + 2 S-Adenosyl-L-methionine + 2 Reduced [2Fe-2S] ferredoxin + 8 H+ <=> Enzyme N6-(dihydrolipoyl)lysine + [Fe-S] cluster scaffold protein + 2 Hydrogen sulfide + 4 Fe2+ + 2 L-Methionine + 2 5'-Deoxyadenosine + 2 Oxidized [2Fe-2S] ferredoxin (R12423, EC 2.8.1.8). Catalysed by lipoyl synthase: lipA (K9V56_003880).
Step 3: From the substrate of step 1: Octanoyl-[acp] <=> [Glycine cleavage system H]-N6-octanoyl-L-lysine. Octanoyl-[acp] + Glycine cleavage system H <=> [Glycine cleavage system H]-N6-octanoyl-L-lysine + Acyl-carrier protein (R12428, EC 2.3.1.181). Catalysed by lipoyl(octanoyl) transferase: lipB.
Step 4: [Glycine cleavage system H]-N6-octanoyl-L-lysine <=> Dihydrolipoylprotein. [Glycine cleavage system H]-N6-octanoyl-L-lysine + [Fe-S] cluster scaffold protein carrying a [4Fe-4S]2+ cluster + 2 S-Adenosyl-L-methionine + 2 Reduced [2Fe-2S] ferredoxin + 8 H+ <=> Dihydrolipoylprotein + [Fe-S] cluster scaffold protein + 2 Hydrogen sulfide + 4 Fe2+ + 2 L-Methionine + 2 5'-Deoxyadenosine + 2 Oxidized [2Fe-2S] ferredoxin (R12424, EC 2.8.1.8). Catalysed by lipoyl synthase: lipA.

## Guanine ribonucleotide degradation, GMP => Urate (module M00959, complete in this genome)
Step 1: GMP <=> Guanosine. GMP + H2O <=> Guanosine + Orthophosphate (R01227, EC 3.1.3.5). Catalysed by 5'-nucleotidase: K9V56_004900, K9V56_008075; 5'/3'-nucleotidase: surE.
Step 2: Guanosine <=> Guanine. Guanosine + Orthophosphate <=> Guanine + alpha-D-Ribose 1-phosphate (R02147, EC 2.4.2.1). Catalysed by purine-nucleoside phosphorylase: K9V56_009780; purine-nucleoside/S-methyl-5'-thioadenosine phosphorylase / adenosine deaminase: pgeF.
Step 3: Guanine <=> Xanthine. Guanine + H2O <=> Xanthine + Ammonia (R01676, EC 3.5.4.3). Catalysed by guanine deaminase: guaD (K9V56_016335).
Step 4: Xanthine <=> Urate. Reaction R02103 (xdhA, xdhB), as in step 7 of module M00958.

## UDP-MurNAc biosynthesis, anhMurNAc => UDP-MurNAc (module M00996, complete in this genome)
Step 1: 1,6-Anhydro-N-acetyl-beta-muramate <=> N-Acetylmuramic acid 6-phosphate. ATP + 1,6-Anhydro-N-acetyl-beta-muramate + H2O <=> ADP + N-Acetylmuramic acid 6-phosphate (R12755, EC 2.7.1.170). Catalysed by anhydro-N-acetylmuramic acid kinase: K9V56_004880.
Step 2: N-Acetylmuramic acid 6-phosphate <=> N-Acetylmuramate. N-Acetylmuramic acid 6-phosphate + H2O <=> N-Acetylmuramate + Orthophosphate (R11785, EC 3.1.3.105). Catalysed by N-acetyl-D-muramate 6-phosphate phosphatase: gph (K9V56_013385).
Step 3: N-Acetylmuramate <=> N-Acetylmuramic acid alpha-1-phosphate. N-Acetylmuramate + ATP <=> N-Acetylmuramic acid alpha-1-phosphate + ADP (R11024, EC 2.7.1.221). Catalysed by N-acetylmuramate 1-kinase: K9V56_021495.
Step 4: N-Acetylmuramic acid alpha-1-phosphate <=> UDP-N-acetylmuramate. N-Acetylmuramic acid alpha-1-phosphate + UTP <=> UDP-N-acetylmuramate + Diphosphate (R11025, EC 2.7.7.99). Catalysed by N-acetyl-alpha-D-muramate 1-phosphate uridylyltransferase: K9V56_020770.

## Serine biosynthesis, glycerate-3P => serine (module M00020, complete in this genome)
Step 1: 3-Phospho-D-glycerate <=> 3-Phosphonooxypyruvate. 3-Phospho-D-glycerate + NAD+ <=> 3-Phosphonooxypyruvate + NADH + H+ (R01513, EC 1.1.1.95). Catalysed by D-3-phosphoglycerate dehydrogenase / 2-oxoglutarate reductase: K9V56_010485, K9V56_013560.
Step 2: 3-Phosphonooxypyruvate <=> O-Phospho-L-serine. O-Phospho-L-serine + 2-Oxoglutarate <=> 3-Phosphonooxypyruvate + L-Glutamate (R04173, EC 2.6.1.52). Catalysed by phosphoserine aminotransferase: serC (K9V56_013410).
Step 3: O-Phospho-L-serine <=> L-Serine. O-Phospho-L-serine + H2O <=> L-Serine + Orthophosphate (R00582, EC 3.1.3.3). Catalysed by phosphoserine phosphatase: serB (K9V56_014675).

## Phenylalanine biosynthesis, chorismate => phenylpyruvate => phenylalanine (module M00024, complete in this genome)
Step 1: Chorismate <=> Prephenate (R01715, EC 5.4.99.5). Catalysed by chorismate mutase / prephenate dehydratase: pheA (K9V56_013415).
Step 2: Prephenate <=> Phenylpyruvate. Prephenate <=> Phenylpyruvate + H2O + CO2 (R01373, EC 4.2.1.51). Catalysed by chorismate mutase / prephenate dehydratase: pheA.
Step 3: Phenylpyruvate <=> L-Phenylalanine. L-Phenylalanine + 2-Oxoglutarate <=> Phenylpyruvate + L-Glutamate (R00694, EC 2.6.1.57, 2.6.1.9). Catalysed by histidinol-phosphate aminotransferase: K9V56_018680, hisC; aromatic-amino-acid transaminase: K9V56_001170, K9V56_012505.

## Proline biosynthesis, glutamate => proline (module M00015, complete in this genome)
Step 1: L-Glutamate <=> L-Glutamyl 5-phosphate. ATP + L-Glutamate <=> ADP + L-Glutamyl 5-phosphate (R00239, EC 2.7.2.11). Catalysed by glutamate 5-kinase: proB (K9V56_017750).
Step 2: L-Glutamyl 5-phosphate <=> L-Glutamate 5-semialdehyde. L-Glutamate 5-semialdehyde + Orthophosphate + NADP+ <=> L-Glutamyl 5-phosphate + NADPH + H+ (R03313, EC 1.2.1.41). Catalysed by glutamate-5-semialdehyde dehydrogenase: K9V56_020670.
Step 3: L-Glutamate 5-semialdehyde <=> (S)-1-Pyrroline-5-carboxylate. L-Glutamate 5-semialdehyde <=> (S)-1-Pyrroline-5-carboxylate + H2O (R03314). Non-enzymatic.
Step 4: (S)-1-Pyrroline-5-carboxylate <=> L-Proline. L-Proline + NADP+ <=> (S)-1-Pyrroline-5-carboxylate + NADPH + H+ (R01251, EC 1.5.1.2). Catalysed by pyrroline-5-carboxylate reductase: proC (K9V56_000605).

## Propanoyl-CoA metabolism, propanoyl-CoA => succinyl-CoA (module M00741, complete in this genome)
Step 1: Propanoyl-CoA <=> (S)-Methylmalonyl-CoA. ATP + Propanoyl-CoA + HCO3- <=> ADP + Orthophosphate + (S)-Methylmalonyl-CoA (R01859, EC 6.4.1.3). Catalysed by propionyl-CoA carboxylase alpha subunit: K9V56_010635; propionyl-CoA carboxylase beta subunit: K9V56_010625.
Step 2: (S)-Methylmalonyl-CoA <=> (R)-Methylmalonyl-CoA. (R)-Methylmalonyl-CoA <=> (S)-Methylmalonyl-CoA (R02765, EC 5.1.99.1). Catalysed by methylmalonyl-CoA/ethylmalonyl-CoA epimerase: K9V56_021425.
Step 3: (R)-Methylmalonyl-CoA <=> Succinyl-CoA (R00833, EC 5.4.99.2). Catalysed by methylmalonyl-CoA mutase: scpA (K9V56_010610).

## Phosphatidylethanolamine (PE) biosynthesis, PA => PS => PE (module M00093, complete in this genome)
Step 1: Phosphatidate <=> CDP-diacylglycerol. CTP + Phosphatidate <=> Diphosphate + CDP-diacylglycerol (R01799, EC 2.7.7.41). Catalysed by phosphatidate cytidylyltransferase: K9V56_005740, K9V56_015460.
Step 2: CDP-diacylglycerol <=> Phosphatidylserine. CDP-diacylglycerol + L-Serine <=> CMP + Phosphatidylserine (R01800, EC 2.7.8.8). Catalysed by CDP-diacylglycerol---serine O-phosphatidyltransferase: pssA (K9V56_002625), pssA (K9V56_007400).
Step 3: Phosphatidylserine <=> Phosphatidylethanolamine. Phosphatidylserine <=> Phosphatidylethanolamine + CO2 (R02055, EC 4.1.1.65). Catalysed by phosphatidylserine decarboxylase: asd (K9V56_018950), asd (K9V56_022825).

## Arginine biosynthesis, ornithine => arginine (module M00844, complete in this genome)
Step 1: Carbamoyl phosphate + L-Ornithine <=> L-Citrulline. Carbamoyl phosphate + L-Ornithine <=> Orthophosphate + L-Citrulline (R01398, EC 2.1.3.3). Catalysed by ornithine carbamoyltransferase: argF (K9V56_013985).
Step 2: L-Citrulline + L-Aspartate <=> N-(L-Arginino)succinate. ATP + L-Citrulline + L-Aspartate <=> AMP + Diphosphate + N-(L-Arginino)succinate (R01954, EC 6.3.4.5). Catalysed by argininosuccinate synthase: argG (K9V56_013680).
Step 3: N-(L-Arginino)succinate <=> L-Arginine + Fumarate. N-(L-Arginino)succinate <=> Fumarate + L-Arginine (R01086, EC 4.3.2.1). Catalysed by argininosuccinate lyase: argH (K9V56_008345).

## Cysteine biosynthesis, serine => cysteine (module M00021, complete in this genome)
Step 1: L-Serine <=> O-Acetyl-L-serine. L-Serine + Acetyl-CoA <=> O-Acetyl-L-serine + CoA (R00586, EC 2.3.1.30). Catalysed by serine O-acetyltransferase: cysE (K9V56_012595), K9V56_016125.
Step 2: O-Acetyl-L-serine + Hydrogen sulfide <=> L-Cysteine. O-Acetyl-L-serine + Hydrogen sulfide <=> L-Cysteine + Acetate (R00897, EC 2.5.1.47). Catalysed by cysteine synthase: cysK (K9V56_005435).

## Glutathione biosynthesis, glutamate => glutathione (module M00118, complete in this genome)
Step 1: L-Glutamate <=> gamma-L-Glutamyl-L-cysteine. ATP + L-Glutamate + L-Cysteine <=> ADP + Orthophosphate + gamma-L-Glutamyl-L-cysteine (R00894, EC 6.3.2.2). Catalysed by glutamate---cysteine ligase: gshA (K9V56_002900), gshA (K9V56_023270).
Step 2: gamma-L-Glutamyl-L-cysteine <=> Glutathione. ATP + gamma-L-Glutamyl-L-cysteine + Glycine <=> ADP + Orthophosphate + Glutathione (R00497, EC 6.3.2.3). Catalysed by glutathione synthase: gshB (K9V56_002935).

## Phosphate acetyltransferase-acetate kinase pathway, acetyl-CoA => acetate (module M00579, complete in this genome)
Step 1: Acetyl-CoA <=> Acetyl phosphate. Acetyl-CoA + Orthophosphate <=> CoA + Acetyl phosphate (R00230, EC 2.3.1.8). Catalysed by phosphate acetyltransferase: K9V56_022875.
Step 2: Acetyl phosphate <=> Acetate. ATP + Acetate <=> ADP + Acetyl phosphate (R00315, EC 2.7.2.1). Catalysed by acetate kinase: K9V56_022890.

## UDP-GlcA/GalA biosynthesis, UDP-Glc => UDP-GlcA => UDP-GalA (module M00999, complete in this genome)
Step 1: UDP-glucose <=> UDP-glucuronate. UDP-glucose + H2O + 2 NAD+ <=> UDP-glucuronate + 2 NADH + 2 H+ (R00286, EC 1.1.1.22). Catalysed by UDPglucose 6-dehydrogenase: K9V56_016080.
Step 2: UDP-glucuronate <=> UDP-D-galacturonate (R01385, EC 5.1.3.6). Catalysed by UDP-glucuronate 4-epimerase: K9V56_016085.

## Cobalamin biosynthesis, anaerobic, uroporphyrinogen III => sirohydrochlorin => cobyrinate a,c-diamide (module M00924, partly present)
Step 1: Uroporphyrinogen III <=> Precorrin 2. 2 S-Adenosyl-L-methionine + Uroporphyrinogen III <=> 2 S-Adenosyl-L-homocysteine + Precorrin 2 (R03194, EC 2.1.1.107). Catalysed by uroporphyrin-III C-methyltransferase: cobA (K9V56_007235), cobA (K9V56_016235); uroporphyrinogen III methyltransferase / synthase: K9V56_008885.
Step 2: Precorrin 2 <=> Sirohydrochlorin. Reaction R03947. No gene is listed for this step.
Step 3: Sirohydrochlorin <=> Cobalt-sirohydrochlorin. Sirohydrochlorin + Cobalt ion <=> Cobalt-sirohydrochlorin + 2 H+ (R05807, EC 4.99.1.3). Catalysed by sirohydrochlorin cobaltochelatase: K9V56_007180, K9V56_012970.
Step 4: Cobalt-sirohydrochlorin <=> Cobalt-factor III. Cobalt-sirohydrochlorin + S-Adenosyl-L-methionine <=> Cobalt-factor III + S-Adenosyl-L-homocysteine (R05808, EC 2.1.1.151). Catalysed by precorrin-2/cobalt-factor-2 C20-methyltransferase: cobI (K9V56_007200).
Step 5: Cobalt-factor III <=> Cobalt-precorrin 4. S-Adenosyl-L-methionine + Cobalt-factor III + Reduced acceptor <=> S-Adenosyl-L-homocysteine + Cobalt-precorrin 4 + Acceptor (R11580, EC 2.1.1.272). Catalysed by precorrin-3B C17-methyltransferase / cobalt-factor III methyltransferase: cobJ (K9V56_007215).
Step 6: Cobalt-precorrin 4 <=> Cobalt-precorrin 5A. Cobalt-precorrin 4 + S-Adenosyl-L-methionine <=> Cobalt-precorrin 5A + S-Adenosyl-L-homocysteine (R05810, EC 2.1.1.271). Catalysed by precorrin-4/cobalt-precorrin-4 C11-methyltransferase: cobM (K9V56_007175).
Step 7: Cobalt-precorrin 5A <=> Cobalt-precorrin 5B. Cobalt-precorrin 5A + H2O <=> Cobalt-precorrin 5B + Acetaldehyde (R07772, EC 3.7.1.12). Catalysed by cobalt-precorrin 5A hydrolase: K9V56_007205.
Step 8: Cobalt-precorrin 5B <=> Cobalt-precorrin 6. Cobalt-precorrin 5B + S-Adenosyl-L-methionine <=> Cobalt-precorrin 6 + S-Adenosyl-L-homocysteine (R07773, EC 2.1.1.195). Catalysed by cobalt-precorrin-5B (C1)-methyltransferase: K9V56_007190.
Step 9: Cobalt-precorrin 6 <=> Cobalt-dihydro-precorrin 6. Reaction R05812. No gene is listed for this step.
Step 10: Cobalt-dihydro-precorrin 6 <=> Cobalt-precorrin 7. Cobalt-dihydro-precorrin 6 + S-Adenosyl-L-methionine <=> Cobalt-precorrin 7 + S-Adenosyl-L-homocysteine + CO2 (R07774, EC 2.1.1.196). Catalysed by precorrin-6B C5,15-methyltransferase / cobalt-precorrin-6B C5,C15-methyltransferase: cbiE (K9V56_007195).
Step 11: Cobalt-precorrin 7 <=> Cobalt-precorrin 8. Cobalt-precorrin 7 + S-Adenosyl-L-methionine <=> Cobalt-precorrin 8 + S-Adenosyl-L-homocysteine (R07775, EC 2.1.1.289). Catalysed by precorrin-6B C5,15-methyltransferase / cobalt-precorrin-6B C5,C15-methyltransferase: cbiE.
Step 12: Cobalt-precorrin 8 <=> Cobyrinate (R05814, EC 5.4.99.60). Catalysed by precorrin-8X/cobalt-precorrin-8 methylmutase: K9V56_007185.
Step 13: Cobyrinate <=> Cob(II)yrinate a,c diamide. Cobyrinate + 2 L-Glutamine + 2 ATP + 2 H2O <=> Cob(II)yrinate a,c diamide + 2 L-Glutamate + 2 ADP + 2 Orthophosphate (R05815, EC 6.3.5.11). Catalysed by cobyrinic acid a,c-diamide synthase: K9V56_018660.

## Pentose phosphate pathway (Pentose phosphate cycle) (module M00004, partly present)
Step 1: beta-D-Glucose 6-phosphate <=> D-Glucono-1,5-lactone 6-phosphate. Reaction R02736 (zwf), as in step 1 of module M00008. Alternatively: beta-D-Glucose 6-phosphate + NAD+ <=> D-Glucono-1,5-lactone 6-phosphate + NADH + H+ (R10907, EC 1.1.1.363). Catalysed by glucose-6-phosphate 1-dehydrogenase: zwf.
Step 2: D-Glucono-1,5-lactone 6-phosphate <=> 6-Phospho-D-gluconate. Reaction R02035 (K9V56_000405), as in step 2 of module M00008.
Step 3: 6-Phospho-D-gluconate <=> D-Ribulose 5-phosphate. Reaction R01528 or R10221. No gene is listed for this step.
Step 4: D-Ribulose 5-phosphate <=> D-Xylulose 5-phosphate. Reaction R01529 (rpe), as in step 4 of module M00007.
Step 5: From the product of step 3: D-Ribulose 5-phosphate <=> D-Ribose 5-phosphate. Reaction R01056 (rpiA), as in step 5 of module M00007.
Step 6: D-Ribose 5-phosphate + D-Xylulose 5-phosphate <=> Sedoheptulose 7-phosphate + D-Glyceraldehyde 3-phosphate. Reaction R01641 (tkt), as in step 3 of module M00007.
Step 7: Sedoheptulose 7-phosphate + D-Glyceraldehyde 3-phosphate <=> D-Erythrose 4-phosphate + D-Fructose 6-phosphate. Reaction R08575 (tal), as in step 2 of module M00007.
Step 8: D-Erythrose 4-phosphate + D-Xylulose 5-phosphate <=> D-Fructose 6-phosphate + D-Glyceraldehyde 3-phosphate. Reaction R01067 (tkt), as in step 1 of module M00007.
Step 9: D-Fructose 6-phosphate <=> alpha-D-Glucose 6-phosphate. Reaction R13199 (pgi), as in step 2 of module M00001.
